AGORA 1.03 Bacteroides fragilis YCH46: O-Glycan degradation
Organism: Bacteroides fragilis YCH46
15 reactions.

1. Beta-galactosidase, mucin-type O-glycans, extracellular (GALASE_OGLYCAN1e)
   F1alpha + H2O -> Core 6 + D-Galactose  (extracellular space)

2. N-acetylglucosaminidase, mucin-type O-glycans, extracellular (GLCNACASE_OGLYCAN1e)
   Core 6 + H2O -> Tn antigen + N-acetyl-D-glucosamine  (extracellular space)

3. N-acetylgalactosaminidase, mucin-type O-glycans, extracellular (GALNACASE_OGLYCAN1e)
   Tn antigen + H2O -> protein-linked serine or threonine residue (O-glycosylation site) + N-acetyl-D-galactosamine  (extracellular space)

4. Beta-galactosidase, mucin-type O-glycans, extracellular (GALASE_OGLYCAN3e)
   Core 8 + H2O -> Tn antigen + D-Galactose  (extracellular space)

5. N-acetylgalactosaminidase, mucin-type O-glycans, extracellular (GALNACASE_OGLYCAN2e)
   Core 5 + H2O -> Tn antigen + N-acetyl-D-galactosamine  (extracellular space)

6. N-acetylgalactosaminidase, mucin-type O-glycans, extracellular (GALNACASE_OGLYCAN3e)
   Core 7 + H2O -> Tn antigen + N-acetyl-D-galactosamine  (extracellular space)

7. N-acetylglucosaminidase, mucin-type O-glycans, extracellular (GLCNACASE_OGLYCAN2e)
   GlcNAc-alpha-1,4-Core 2 + H2O -> N-acetyl-D-glucosamine + Core 2  (extracellular space)

8. N-acetylglucosaminidase, mucin-type O-glycans, extracellular (GLCNACASE_OGLYCAN3e)
   Core 2 + H2O -> T antigen (core 1) + N-acetyl-D-glucosamine  (extracellular space)

9. Beta-galactosidase, mucin-type O-glycans, extracellular (GALASE_OGLYCAN2e)
   T antigen (core 1) + H2O -> Tn antigen + D-Galactose  (extracellular space)

10. N-acetylglucosaminidase, mucin-type O-glycans, extracellular (GLCNACASE_OGLYCAN4e)
   GlcNAc-alpha-1,4-Core 1 + H2O -> T antigen (core 1) + N-acetyl-D-glucosamine  (extracellular space)

11. N-acetylglucosaminidase, mucin-type O-glycans, extracellular (GLCNACASE_OGLYCAN5e)
   Core 4 + H2O -> N-acetyl-D-glucosamine + Core 3  (extracellular space)

12. N-acetylglucosaminidase, mucin-type O-glycans, extracellular (GLCNACASE_OGLYCAN6e)
   Core 3 + H2O -> Tn antigen + N-acetyl-D-glucosamine  (extracellular space)

13. Sialidase, mucin-type O-glycans, extracellular (SIAASE_OGLYCAN1e)
   H2O + sialyl-Tn antigen -> Tn antigen + N-acetylneuraminate  (extracellular space)

14. Sialidase, mucin-type O-glycans, extracellular (SIAASE_OGLYCAN2e)
   disialyl-T antigen + H2O -> N-acetylneuraminate + sialyl-T antigen  (extracellular space)

15. Sialidase, mucin-type O-glycans, extracellular (SIAASE_OGLYCAN3e)
   H2O + sialyl-T antigen -> T antigen (core 1) + N-acetylneuraminate  (extracellular space)